blankName (saracardoso/Metabolic_Models): Chondroitin sulfate degradation
Organism: Homo sapiens
44 reactions and 17 genes.

reaction | equation | compartment | EC | gene rule | PMID
MAR07501 | chondroitin sulfate A (GalNAc4S-GlcA) proteoglycan + H2O => [protein]-L-serine + chondroitin sulfate A (GalNAc4S-GlcA), free chain | lysosome | - | - | - Closed in the default model.
MAR07502 | chondroitin sulfate A (GalNAc4S-GlcA), free chain + H2O => chondroitin sulfate A (GalNAc4S-GlcA), degradation product 1 + H+ + sulfate | lysosome | 3.1.6.12 | ARSB | - Closed in the default model.
MAR07504 | chondroitin sulfate A (GalNAc4S-GlcA), degradation product 1 + H2O => chondroitin sulfate A (GalNAc4S-GlcA), degradation product 2 + N-acetylgalactosamine | lysosome | 3.2.1.52 | HEXB or HEXD or HEXA | - Closed in the default model.
MAR07505 | chondroitin sulfate A (GalNAc4S-GlcA), degradation product 2 + H2O => chondroitin sulfate A (GalNAc4S-GlcA), degradation product 3 + glucuronate | lysosome | 3.2.1.31 | KL or GUSB | - Closed in the default model.
MAR07506 | chondroitin sulfate A (GalNAc4S-GlcA), degradation product 3 + H2O => chondroitin sulfate A (GalNAc4S-GlcA), degradation product 4 + H+ + sulfate | lysosome | 3.1.6.12 | ARSB | -
MAR07507 | chondroitin sulfate A (GalNAc4S-GlcA), degradation product 4 + H2O => chondroitin sulfate A (GalNAc4S-GlcA), degradation product 5 + N-acetylgalactosamine | lysosome | 3.2.1.35, 3.2.1.52 | HEXB or HYAL2 or HYAL4 or SPAM1 or HYAL1 or HEXD or HYAL3 or HEXA | -
MAR07508 | chondroitin sulfate A (GalNAc4S-GlcA), degradation product 5 + 4 H2O => D-xylose + 2 galactose + glucuronate + H+ + sulfate | lysosome | - | - | -
MAR07503 | chondroitin sulfate A (GalNAc4S-GlcA), free chain + 2 H2O => chondroitin sulfate A (GalNAc4S-GlcA), degradation product 2 + H+ + N-acetylgalactosamine + sulfate | lysosome | 3.2.1.35, 3.2.1.52 | HEXB or HYAL2 or HYAL4 or SPAM1 or HYAL1 or HEXD or HYAL3 or HEXA | - Closed in the default model.
MAR07513 | chondroitin sulfate B - dermatan sulfate (IdoA2S-GalNAc4S) proteoglycan + H2O => [protein]-L-serine + chondroitin sulfate B - dermatan sulfate (IdoA2S-GalNAc4S), free chain | lysosome | - | - | -
MAR07514 | chondroitin sulfate B - dermatan sulfate (IdoA2S-GalNAc4S), free chain + H2O => chondroitin sulfate B - dermatan sulfate (IdoA2S-GalNAc4S), degradation product 1 + H+ + sulfate | lysosome | 3.1.6.12 | ARSB | - Closed in the default model.
MAR07516 | chondroitin sulfate B - dermatan sulfate (IdoA2S-GalNAc4S), degradation product 1 + H2O => chondroitin sulfate B - dermatan sulfate (IdoA2S-GalNAc4S), degradation product 2 + N-acetylgalactosamine | lysosome | 3.2.1.52 | HEXB or HEXD or HEXA | - Closed in the default model.
MAR07517 | chondroitin sulfate B - dermatan sulfate (IdoA2S-GalNAc4S), degradation product 2 + H2O => chondroitin sulfate B - dermatan sulfate (IdoA2S-GalNAc4S), degradation product 3 + H+ + sulfate | lysosome | 3.1.6.13 | IDS | -
MAR07518 | chondroitin sulfate B - dermatan sulfate (IdoA2S-GalNAc4S), degradation product 3 + H2O => chondroitin sulfate A (GalNAc4S-GlcA), degradation product 3 + L-iduronic acid | lysosome | 3.2.1.76 | IDUA | -
MAR07515 | chondroitin sulfate B - dermatan sulfate (IdoA2S-GalNAc4S), free chain + 2 H2O => chondroitin sulfate B - dermatan sulfate (IdoA2S-GalNAc4S), degradation product 2 + H+ + N-acetylgalactosamine + sulfate | lysosome | 3.2.1.35, 3.2.1.52 | HEXB or HYAL2 or HYAL4 or SPAM1 or HYAL1 or HEXD or HYAL3 or HEXA | -
MAR07525 | chondroitin sulfate C (GalNAc6S-GlcA) proteoglycan + H2O => [protein]-L-serine + chondroitin sulfate C (GalNAc6S-GlcA), free chain | lysosome | - | - | -
MAR07526 | chondroitin sulfate C (GalNAc6S-GlcA), free chain + H2O => chondroitin sulfate C (GalNAc6S-GlcA), degradation product 1 + H+ + sulfate | lysosome | 3.1.6.4, 3.2.1.18, 3.2.1.23, 3.4.16.5 | CTSA and GALNS and GLB1 and NEU1 | -
MAR07528 | chondroitin sulfate C (GalNAc6S-GlcA), degradation product 1 + H2O => chondroitin sulfate C (GalNAc6S-GlcA), degradation product 2 + N-acetylgalactosamine | lysosome | 3.2.1.52 | HEXB or HEXD or HEXA | -
MAR07529 | chondroitin sulfate C (GalNAc6S-GlcA), degradation product 2 + H2O => chondroitin sulfate C (GalNAc6S-GlcA), degradation product 3 + glucuronate | lysosome | 3.2.1.31 | KL or GUSB | -
MAR07530 | chondroitin sulfate C (GalNAc6S-GlcA), degradation product 3 + H2O => chondroitin sulfate C (GalNAc6S-GlcA), degradation product 4 + H+ + sulfate | lysosome | 3.1.6.4, 3.2.1.18, 3.2.1.23, 3.4.16.5 | CTSA and GALNS and GLB1 and NEU1 | -
MAR07532 | chondroitin sulfate C (GalNAc6S-GlcA), degradation product 4 + H2O => chondroitin sulfate C (GalNAc6S-GlcA), degradation product 5 + N-acetylgalactosamine | lysosome | 3.2.1.52 | HEXB or HEXD or HEXA | -
MAR07533 | chondroitin sulfate C (GalNAc6S-GlcA), degradation product 5 + 4 H2O => D-xylose + 2 galactose + glucuronate + H+ + sulfate | lysosome | - | - | -
MAR07531 | chondroitin sulfate C (GalNAc6S-GlcA), degradation product 3 + 2 H2O => chondroitin sulfate C (GalNAc6S-GlcA), degradation product 5 + H+ + N-acetylgalactosamine + sulfate | lysosome | 3.2.1.52 | HEXB or HEXD or HEXA | - Closed in the default model.
MAR07527 | chondroitin sulfate C (GalNAc6S-GlcA), free chain + 2 H2O => chondroitin sulfate C (GalNAc6S-GlcA), degradation product 2 + H+ + N-acetylgalactosamine + sulfate | lysosome | 3.2.1.52 | HEXB or HEXD or HEXA | - Closed in the default model.
MAR07541 | chondroitin sulfate D (GlcNAc6S-GlcA2S) proteoglycan + H2O => [protein]-L-serine + chondroitin sulfate D (GlcNAc6S-GlcA2S), free chain | lysosome | - | - | -
MAR07542 | chondroitin sulfate D (GlcNAc6S-GlcA2S), free chain + H2O => chondroitin sulfate D (GlcNAc6S-GlcA2S), degradation product 1 + H+ + sulfate | lysosome | 3.1.6.4, 3.2.1.18, 3.2.1.23, 3.4.16.5 | CTSA and GALNS and GLB1 and NEU1 | -
MAR07544 | chondroitin sulfate D (GlcNAc6S-GlcA2S), degradation product 1 + H2O => chondroitin sulfate D (GlcNAc6S-GlcA2S), degradation product 2 + N-acetylgalactosamine | lysosome | 3.2.1.52 | HEXB or HEXD or HEXA | -
MAR07545 | chondroitin sulfate D (GlcNAc6S-GlcA2S), degradation product 2 + H2O => chondroitin sulfate D (GlcNAc6S-GlcA2S), degradation product 3 + H+ + sulfate | lysosome | - | - | -
MAR07546 | chondroitin sulfate D (GlcNAc6S-GlcA2S), degradation product 3 + H2O => chondroitin sulfate D (GlcNAc6S-GlcA2S), degradation product 4 + glucuronate | lysosome | 3.2.1.31 | KL or GUSB | -
MAR07547 | chondroitin sulfate D (GlcNAc6S-GlcA2S), degradation product 4 + H2O => chondroitin sulfate D (GlcNAc6S-GlcA2S), degradation product 5 + H+ + sulfate | lysosome | 3.1.6.4, 3.2.1.18, 3.2.1.23, 3.4.16.5 | CTSA and GALNS and GLB1 and NEU1 | -
MAR07549 | chondroitin sulfate D (GlcNAc6S-GlcA2S), degradation product 5 + H2O => chondroitin sulfate D (GlcNAc6S-GlcA2S), degradation product 6 + N-acetylgalactosamine | lysosome | 3.2.1.52 | HEXB or HEXD or HEXA | -
MAR07550 | chondroitin sulfate D (GlcNAc6S-GlcA2S), degradation product 6 + H2O => chondroitin sulfate C (GalNAc6S-GlcA), degradation product 5 + H+ + sulfate | lysosome | - | - | -
MAR07548 | chondroitin sulfate D (GlcNAc6S-GlcA2S), degradation product 4 + 2 H2O => chondroitin sulfate D (GlcNAc6S-GlcA2S), degradation product 6 + H+ + N-acetylgalactosamine + sulfate | lysosome | 3.2.1.52 | HEXB or HEXD or HEXA | - Closed in the default model.
MAR07543 | chondroitin sulfate D (GlcNAc6S-GlcA2S), free chain + 2 H2O => chondroitin sulfate D (GlcNAc6S-GlcA2S), degradation product 2 + H+ + N-acetylgalactosamine + sulfate | lysosome | 3.2.1.52 | HEXB or HEXD or HEXA | - Closed in the default model.
MAR07557 | chondroitin sulfate E (GalNAc4,6diS-GlcA) proteoglycan + H2O => [protein]-L-serine + chondroitin sulfate E (GalNAc4,6diS-GlcA), free chain | lysosome | - | - | -
MAR07558 | chondroitin sulfate E (GalNAc4,6diS-GlcA), free chain + H2O => chondroitin sulfate E (GalNAc4,6diS-GlcA), degradation product 1 + H+ + sulfate | lysosome | 3.1.6.12 | ARSB | -
MAR07560 | chondroitin sulfate E (GalNAc4,6diS-GlcA), degradation product 1 + H2O => chondroitin sulfate E (GalNAc4,6diS-GlcA), degradation product 2 + H+ + sulfate | lysosome | 3.1.6.4, 3.2.1.18, 3.2.1.23, 3.4.16.5 | CTSA and GALNS and GLB1 and NEU1 | -
MAR07561 | chondroitin sulfate E (GalNAc4,6diS-GlcA), degradation product 2 + H2O => chondroitin sulfate E (GalNAc4,6diS-GlcA), degradation product 3 + N-acetylgalactosamine | lysosome | 3.2.1.52 | HEXB or HEXD or HEXA | -
MAR07562 | chondroitin sulfate E (GalNAc4,6diS-GlcA), degradation product 3 + H2O => chondroitin sulfate E (GalNAc4,6diS-GlcA), degradation product 4 + glucuronate | lysosome | 3.2.1.31 | KL or GUSB | -
MAR07563 | chondroitin sulfate E (GalNAc4,6diS-GlcA), degradation product 4 + 3 H2O => chondroitin sulfate E (GalNAc4,6diS-GlcA), degradation product 7 + 2 H+ + N-acetylgalactosamine + 2 sulfate | lysosome | 3.2.1.52 | HEXB or HEXD or HEXA | -
MAR07567 | chondroitin sulfate E (GalNAc4,6diS-GlcA), degradation product 7 + 5 H2O => D-xylose + 2 galactose + glucuronate + 2 H+ + 2 sulfate | lysosome | - | - | -
MAR07564 | chondroitin sulfate E (GalNAc4,6diS-GlcA), degradation product 4 + H2O => chondroitin sulfate E (GalNAc4,6diS-GlcA), degradation product 5 + H+ + sulfate | lysosome | 3.1.6.12 | ARSB | - Closed in the default model.
MAR07565 | chondroitin sulfate E (GalNAc4,6diS-GlcA), degradation product 5 + H2O => chondroitin sulfate E (GalNAc4,6diS-GlcA), degradation product 6 + H+ + sulfate | lysosome | 3.4.16.5, 3.2.1.35, 3.1.6.4, 3.2.1.23 | CTSA or HYAL2 or HYAL4 or SPAM1 or HYAL1 or GALNS or GLB1 or HYAL3 | - Closed in the default model.
MAR07566 | chondroitin sulfate E (GalNAc4,6diS-GlcA), degradation product 6 + H2O => chondroitin sulfate E (GalNAc4,6diS-GlcA), degradation product 7 + N-acetylgalactosamine | lysosome | 3.2.1.52 | HEXB or HEXD or HEXA | - Closed in the default model.
MAR07559 | chondroitin sulfate E (GalNAc4,6diS-GlcA), free chain + 3 H2O => chondroitin sulfate E (GalNAc4,6diS-GlcA), degradation product 3 + 2 H+ + N-acetylgalactosamine + 2 sulfate | lysosome | 3.2.1.35, 3.2.1.52 | HEXB or HYAL2 or HYAL4 or SPAM1 or HYAL1 or HEXD or HYAL3 or HEXA | - Closed in the default model.